# Biosynthesis of nucleotide sugars - Thermoleptolyngbya oregonensis
KEGG pathway tog01250
Organism: Thermoleptolyngbya oregonensis (Prokaryotes > Bacteria > Cyanobacteriota > Thermoleptolyngbya)
Projected from a reference pathway through KEGG orthologs, so not all of it need apply to this organism.
Class: Pathway map

UDP-MurNAc biosynthesis, Fru-6P => UDP-MurNAc (module M00995, complete in this genome)
1. D-Fructose 6-phosphate => D-Glucosamine 6-phosphate. L-Glutamine + D-Fructose 6-phosphate <=> L-Glutamate + D-Glucosamine 6-phosphate (R00768, EC 2.6.1.16). Catalysed by glutamine---fructose-6-phosphate transaminase (isomerizing): glmS (HNI00_11275).
2. D-Glucosamine 6-phosphate => alpha-D-Glucosamine 1-phosphate. alpha-D-Glucosamine 1-phosphate <=> D-Glucosamine 6-phosphate (R02060, EC 5.4.2.10). Catalysed by phosphoglucosamine mutase: HNI00_12605.
3. alpha-D-Glucosamine 1-phosphate => N-Acetyl-alpha-D-glucosamine 1-phosphate. Acetyl-CoA + alpha-D-Glucosamine 1-phosphate <=> CoA + N-Acetyl-alpha-D-glucosamine 1-phosphate (R05332, EC 2.3.1.157). Catalysed by bifunctional UDP-N-acetylglucosamine pyrophosphorylase / glucosamine-1-phosphate N-acetyltransferase: glmU (HNI00_07765).
4. N-Acetyl-alpha-D-glucosamine 1-phosphate => UDP-N-acetyl-alpha-D-glucosamine. UTP + N-Acetyl-alpha-D-glucosamine 1-phosphate <=> Diphosphate + UDP-N-acetyl-alpha-D-glucosamine (R00416, EC 2.7.7.23). Catalysed by bifunctional UDP-N-acetylglucosamine pyrophosphorylase / glucosamine-1-phosphate N-acetyltransferase: glmU.
5. UDP-N-acetyl-alpha-D-glucosamine => UDP-N-acetyl-3-(1-carboxyvinyl)-D-glucosamine. Phosphoenolpyruvate + UDP-N-acetyl-alpha-D-glucosamine <=> UDP-N-acetyl-3-(1-carboxyvinyl)-D-glucosamine + Orthophosphate (R00660, EC 2.5.1.7). Catalysed by UDP-N-acetylglucosamine 1-carboxyvinyltransferase: murA (HNI00_19025).
6. UDP-N-acetyl-3-(1-carboxyvinyl)-D-glucosamine => UDP-N-acetylmuramate. UDP-N-acetylmuramate + NAD+ <=> UDP-N-acetyl-3-(1-carboxyvinyl)-D-glucosamine + NADH + H+ (R03191, EC 1.3.1.98). Catalysed by UDP-N-acetylmuramate dehydrogenase: murB (HNI00_02595). Alternatively: UDP-N-acetylmuramate + NADP+ <=> UDP-N-acetyl-3-(1-carboxyvinyl)-D-glucosamine + NADPH + H+ (R03192, EC 1.3.1.98). Catalysed by UDP-N-acetylmuramate dehydrogenase: murB.

UDP-Glc biosynthesis, Glc => UDP-Glc (module M00549, complete in this genome)
1. alpha-D-Glucose => alpha-D-Glucose 6-phosphate. ATP + alpha-D-Glucose <=> ADP + alpha-D-Glucose 6-phosphate (R01786, EC 2.7.1.2). Catalysed by glucokinase: HNI00_03745; glucokinase: HNI00_21495. Alternatively: Polyphosphate + alpha-D-Glucose <=> Polyphosphate + alpha-D-Glucose 6-phosphate (R02189, EC 2.7.1.63). Catalysed by polyphosphate glucokinase: HNI00_20225.
2. alpha-D-Glucose 6-phosphate => D-Glucose 1-phosphate. D-Glucose 1-phosphate <=> alpha-D-Glucose 6-phosphate (R00959, EC 5.4.2.2). Catalysed by phosphoglucomutase: HNI00_13550.
3. D-Glucose 1-phosphate => UDP-glucose. UTP + D-Glucose 1-phosphate <=> Diphosphate + UDP-glucose (R00289, EC 2.7.7.9). Catalysed by UTP---glucose-1-phosphate uridylyltransferase: HNI00_03405.

dTDP-L-Rha biosynthesis, Glc-1P => dTDP-L-Rha (module M00793, complete in this genome)
1. D-Glucose 1-phosphate => dTDP-glucose. dTTP + D-Glucose 1-phosphate <=> Diphosphate + dTDP-glucose (R02328, EC 2.7.7.24). Catalysed by glucose-1-phosphate thymidylyltransferase: HNI00_11295, HNI00_12035.
2. dTDP-glucose => dTDP-4-oxo-6-deoxy-D-glucose. dTDP-glucose <=> dTDP-4-oxo-6-deoxy-D-glucose + H2O (R06513, EC 4.2.1.46). Catalysed by dTDP-glucose 4,6-dehydratase: rfbB (HNI00_11290), rfbB (HNI00_12030).
3. dTDP-4-oxo-6-deoxy-D-glucose <=> dTDP-4-dehydro-beta-L-rhamnose (R06514, EC 5.1.3.13). Catalysed by dTDP-4-dehydrorhamnose 3,5-epimerase: rfbC (HNI00_11140), rfbC (HNI00_11305), rfbC (HNI00_12045).
4. dTDP-4-dehydro-beta-L-rhamnose => dTDP-L-rhamnose. dTDP-L-rhamnose + NADP+ <=> dTDP-4-dehydro-beta-L-rhamnose + NADPH + H+ (R02777, EC 1.1.1.133). Catalysed by dTDP-4-dehydrorhamnose reductase: rfbD (HNI00_11300), rfbD (HNI00_12040), HNI00_13410.

GDP-Man biosynthesis, Fru-6P => GDP-Man (module M01000, complete in this genome)
1. D-Fructose 6-phosphate <=> D-Mannose 6-phosphate. D-Mannose 6-phosphate <=> D-Fructose 6-phosphate (R00772, EC 5.3.1.8). Catalysed by mannose-6-phosphate isomerase: HNI00_12475.
2. D-Mannose 6-phosphate <=> D-Mannose 1-phosphate (R01818, EC 5.4.2.8). Catalysed by mannose-1-phosphate guanylyltransferase / phosphomannomutase: HNI00_16235.
3. D-Mannose 1-phosphate => GDP-mannose. GTP + D-Mannose 1-phosphate <=> Diphosphate + GDP-mannose (R00885, EC 2.7.7.13). Catalysed by mannose-1-phosphate guanylyltransferase: HNI00_03405; mannose-1-phosphate guanylyltransferase: HNI00_06280; mannose-1-phosphate guanylyltransferase / phosphomannomutase: HNI00_16235.

GDP-L-Fuc biosynthesis, GDP-Man => GDP-L-Fuc (module M01016, complete in this genome)
1. GDP-mannose => GDP-4-dehydro-6-deoxy-D-mannose. GDP-mannose <=> GDP-4-dehydro-6-deoxy-D-mannose + H2O (R00888, EC 4.2.1.47). Catalysed by GDPmannose 4,6-dehydratase: gmd (HNI00_00645), gmd (HNI00_11100), HNI00_17330.
2. GDP-4-dehydro-6-deoxy-D-mannose => GDP-L-fucose. GDP-L-fucose + NADP+ <=> GDP-4-dehydro-6-deoxy-D-mannose + NADPH + H+ (R05692, EC 1.1.1.271). Catalysed by GDP-L-fucose synthase: HNI00_00650, HNI00_11095.

ADP-LDmanHep biosynthesis, sedoheptulose-7P => ADP-LDmanHep (module M00064, partly present)
1. Sedoheptulose 7-phosphate => D-glycero-beta-D-manno-Heptose 7-phosphate. Reaction R05645. No gene is listed for this step.
2. D-glycero-beta-D-manno-Heptose 7-phosphate => D-glycero-beta-D-manno-Heptose 1,7-bisphosphate. ATP + D-glycero-beta-D-manno-Heptose 7-phosphate <=> ADP + D-glycero-beta-D-manno-Heptose 1,7-bisphosphate (R05646, EC 2.7.1.167). Catalysed by D-glycero-beta-D-manno-heptose-7-phosphate kinase: HNI00_18685.
3. D-glycero-beta-D-manno-Heptose 1,7-bisphosphate => D-glycero-beta-D-manno-Heptose 1-phosphate. D-glycero-beta-D-manno-Heptose 1,7-bisphosphate + H2O <=> D-glycero-beta-D-manno-Heptose 1-phosphate + Orthophosphate (R05647, EC 3.1.3.82). Catalysed by D-glycero-D-manno-heptose 1,7-bisphosphate phosphatase: HNI00_06785.
4. D-glycero-beta-D-manno-Heptose 1-phosphate => ADP-D-glycero-beta-D-manno-heptose. ATP + D-glycero-beta-D-manno-Heptose 1-phosphate <=> Diphosphate + ADP-D-glycero-beta-D-manno-heptose (R05644, EC 2.7.7.70). Catalysed by D-glycero-beta-D-manno-heptose 1-phosphate adenylyltransferase: rfaE2 (HNI00_03065).
5. ADP-D-glycero-beta-D-manno-heptose => ADP-L-glycero-beta-D-manno-heptose. Reaction R05176. No gene is listed for this step.

UDP-Xyl/L-Ara biosynthesis, UDP-Glc => UDP-Xyl => UDP-L-Ala (module M00997, partly present)
1. UDP-glucose => UDP-glucuronate. UDP-glucose + H2O + 2 NAD+ <=> UDP-glucuronate + 2 NADH + 2 H+ (R00286, EC 1.1.1.22). Catalysed by UDPglucose 6-dehydrogenase: HNI00_21325.
2. UDP-glucuronate => UDP-D-xylose. UDP-glucuronate <=> UDP-D-xylose + CO2 (R01384, EC 4.1.1.35). Catalysed by UDP-glucuronate decarboxylase: HNI00_21330.
3. UDP-D-xylose <=> UDP-L-arabinose. Reaction R01473. No gene is listed for this step.

Further reactions
D-Glucose 1-phosphate => CDP-glucose. CTP + D-Glucose 1-phosphate <=> Diphosphate + CDP-glucose (R00956, EC 2.7.7.33). Catalysed by glucose-1-phosphate cytidylyltransferase: rfbF (HNI00_11155).
D-glycero-alpha-D-manno-Heptose 1,7-bisphosphate => D-glycero-alpha-D-manno-Heptose 1-phosphate. D-glycero-alpha-D-manno-Heptose 1,7-bisphosphate + H2O <=> D-glycero-alpha-D-manno-Heptose 1-phosphate + Orthophosphate (R09771, EC 3.1.3.83). Catalysed by D-glycero-D-manno-heptose 1,7-bisphosphate phosphatase: HNI00_06785.
1,6-Anhydro-N-acetyl-beta-muramate => N-Acetylmuramic acid 6-phosphate. ATP + 1,6-Anhydro-N-acetyl-beta-muramate + H2O <=> ADP + N-Acetylmuramic acid 6-phosphate (R12755, EC 2.7.1.170). Catalysed by anhydro-N-acetylmuramic acid kinase: HNI00_19860.
UDP-N-acetyl-alpha-D-glucosamine <=> UDP-N-acetyl-D-mannosamine (R00420, EC 5.1.3.14). Catalysed by UDP-N-acetylglucosamine 2-epimerase (non-hydrolysing): wecB (HNI00_02855).
UDP-glucose <=> UDP-alpha-D-galactose (R00291, EC 5.1.3.2). Catalysed by UDP-glucose 4-epimerase: galE (HNI00_17285).
D-Glucose 1-phosphate => ADP-glucose. ATP + D-Glucose 1-phosphate <=> Diphosphate + ADP-glucose (R00948, EC 2.7.7.27). Catalysed by glucose-1-phosphate adenylyltransferase: HNI00_16145.
alpha-D-Glucose 6-phosphate <=> D-Fructose 6-phosphate (R13199, EC 5.3.1.9). Catalysed by glucose-6-phosphate isomerase: HNI00_03130.
UDP-glucose => UDP-6-sulfoquinovose. UDP-glucose + Sulfite <=> UDP-6-sulfoquinovose + H2O (R05775, EC 3.13.1.1). Catalysed by UDP-sulfoquinovose synthase: HNI00_12945.
D-Fructose => D-Fructose 6-phosphate. ATP + D-Fructose <=> ADP + D-Fructose 6-phosphate (R00760, EC 2.7.1.4). Catalysed by fructokinase: HNI00_12185.

Modules complete in this genome
UDP-Glc biosynthesis, Glc => UDP-Glc (M00549)
dTDP-L-Rha biosynthesis, Glc-1P => dTDP-L-Rha (M00793)
UDP-GlcNAc biosynthesis, prokaryotes, Fru-6P => UDP-GlcNAc (M00909)
UDP-MurNAc biosynthesis, Fru-6P => UDP-MurNAc (M00995)
GDP-L-Fuc biosynthesis, GDP-Man => GDP-L-Fuc (M01016)
GDP-Man biosynthesis, Fru-6P => GDP-Man (M01000)
